BF_BR_Cellulose (itsamit/BovineGut): Pyruvate metabolism
Organism: an organism or community that the file does not name
12 reactions and 15 genes.
The model file names no subsystems; reactions are grouped by the subsystem or pathway that their identifiers have in BiGG, VMH, KEGG or MetaCyc, so a group may be only a fragment of its pathway.

1. phosphate oxaloacetate carboxy lyase adding phosphatephosphoenolpyruvate forming (rxn00251_c0br), EC 4.1.1.31
   Phosphate + Oxaloacetate + H+ <-> H2O + CO2 + Phosphoenolpyruvate  (c0br)
   Genes: fig|6666666.1104739.peg.1152

2. (S)-Lactate:ferricytochrome-c 2-oxidoreductase (rxn00145_c0br), EC 1.1.2.3
   2 Cytochrome c3+ + L-Lactate <-> 2 Cytochrome c2+ + Pyruvate + 2 H+  (c0br)
   Genes: fig|6666666.1104739.peg.590

3. Acetyl-CoA:formate C-acetyltransferase (rxn00157_c0br), EC 2.3.1.54
   Acetyl-CoA + Formate <-> CoA + Pyruvate  (c0br)
   Genes: fig|6666666.1104739.peg.449 or fig|6666666.1104739.peg.448

4. phosphate oxaloacetate carboxy lyase adding phosphatephosphoenolpyruvate forming (rxn00251_c0bf), EC 4.1.1.31
   Phosphate + Oxaloacetate + H+ <-> H2O + CO2 + Phosphoenolpyruvate  (c0bf)
   Genes: fig|6666666.1032887.peg.1392

5. ATP pyruvate phosphate phosphotransferase (rxn00151_c0bf), EC 2.7.9.1
   ATP + Phosphate + Pyruvate <-> PPi + AMP + Phosphoenolpyruvate + 2 H+  (c0bf)
   Genes: fig|6666666.1032887.peg.971

6. oxaloacetate carboxy lyase pyruvate forming (rxn00162_c0bf), EC 1.1.1.38, 1.1.1.40, 4.1.1.112
   Oxaloacetate + H+ -> CO2 + Pyruvate  (c0bf)
   Genes: fig|6666666.1032887.peg.2330 or fig|6666666.1032887.peg.2331

7. ATP:pyruvate,water phosphotransferase (rxn00147_c0bf), EC 2.7.9.2
   H2O + ATP + Pyruvate -> Phosphate + AMP + Phosphoenolpyruvate + 3 H+  (c0bf)
   Genes: fig|6666666.1032887.peg.2158

8. (S)-Lactate:ferricytochrome-c 2-oxidoreductase (rxn00145_c0bf), EC 1.1.2.3
   2 Cytochrome c3+ + L-Lactate <-> 2 Cytochrome c2+ + Pyruvate + 2 H+  (c0bf)
   Genes: fig|6666666.1032887.peg.116

9. Acetyl-CoA:formate C-acetyltransferase (rxn00157_c0bf), EC 2.3.1.54
   Acetyl-CoA + Formate <-> CoA + Pyruvate  (c0bf)
   Genes: fig|6666666.1032887.peg.2820 or fig|6666666.1032887.peg.2819

10. diphosphate acetate phosphotransferase (rxn00230_c0bf), EC 2.7.2.12
   PPi + Acetate <-> Phosphate + Acetylphosphate  (c0bf)
   Genes: fig|6666666.1032887.peg.2997

11. (S)-Malate:NADP+ oxidoreductase(oxaloacetate-decarboxylating) (rxn00161_c0bf), EC 1.1.1.40
   L-Malate + NADP -> NADPH + CO2 + Pyruvate  (c0bf)
   Genes: fig|6666666.1032887.peg.2369

12. S lactate acetaldehyde lyase formate forming (rxn00542_c0bf), EC 4.1.2.36
   L-Lactate <-> Formate + Acetaldehyde  (c0bf)
   Genes: fig|6666666.1032887.peg.3763